Published model iVS941_fixed: Aminobenzoate degradation
Organism: an organism that the file does not name
1 reaction.
The model file names no subsystems; reactions are grouped by the subsystem or pathway that their identifiers have in BiGG, VMH, KEGG or MetaCyc, so a group may be only a fragment of its pathway.

reaction | equation | compartment | EC | gene rule | PMID
malonyl-CoA isoflavone-7-O-beta-D-glucoside 6-O-malonyltransferase | o-Hydroxylaminobenzoate <-> 3-Hydroxyanthranilate | cytoplasm | - | - | -